One subsystem of Lactobacillus ultunensis DSM 16047 (Tjmoutinho/Lactobacillus), a genome-scale metabolic model of Lactobacillus ultunensis DSM 16047: 3 reactions and 5 genes.
The model file names no subsystems; reactions are grouped by the subsystem or pathway that their identifiers have in BiGG, VMH, KEGG or MetaCyc, so a group may be only a fragment of its pathway.

- ATP + Acetate <-> ADP + Acetylphosphate in the cytosol. ATP:acetate phosphotransferase (EC 2.7.2.1, 2.7.2.15), encoded by 525365_._8_._peg_._1082 or 525365_._8_._peg_._556 or 525365_._8_._peg_._859.
- Phosphate + Acetyl-CoA <-> CoA + Acetylphosphate in the cytosol. acetyl-CoA:phosphate acetyltransferase (EC 2.3.1.8), encoded by 525365_._8_._peg_._1724.
- L-Arginine + Taurine <-> Ornithine + Taurocyamine in the cytosol. L-arginine:taurine amidinotransferase (EC 2.1.4.1), encoded by 525365_._8_._peg_._287.

Genes: 525365_._8_._peg_._1082, 525365_._8_._peg_._556, 525365_._8_._peg_._859, 525365_._8_._peg_._287, 525365_._8_._peg_._1724

Subsystem: Taurine and hypotaurine metabolism